De Novo Triacylglycerol Biosynthesis TG(10:0/a-17:0/i-22:0) (SMP0101507, PW102547)

Organism: Mus musculus
Category: Metabolic

Summary
A triglyceride (TG, triacylglycerol, TAG, or triacylglyceride) is an ester derived from glycerol and three fatty acids. Triglycerides are the main constituents of body fat in humans and other animals, as well as vegetable fat. They are also present in the blood to enable the bidirectional transference of adipose fat and blood glucose from the liver, and are a major component of human skin oils (Wikipedia). De novo biosynthesis of triglycerides is also known as the phosphatidic acid pathway, and it is mainly associated with the liver and adipose tissue. All membrane-localized enzymes are coloured dark green in the image. First, dihydroxyacetone phosphate (or glycerone phosphate) from glycolysis is used by the cytosolic enzyme glycerol-3-phosphate dehydrogenase [NAD(+)] to synthesize sn-glycerol 3-phosphate. Second, the mitochondrial outer membrane enzyme glycerol-3-phosphate acyltransferase esterifies an acyl-group to the sn-1 position of sn-glycerol 3-phosphate to form 1-acyl-sn-glycerol 3-phosphate (lysophosphatidic acid or LPA). The next three steps are localized to the endoplasmic reticulum membrane. The enzyme 1-acyl-sn-glycerol-3-phosphate acyltransferase converts LPA into phosphatidic acid (1,2-diacyl-sn-glycerol 3-phosphate) by esterifying an acyl-group to the sn-2 position of the glycerol backbone. Next, magnesium-dependent phosphatidate phosphatase catalyzes the conversion of phosphatidic acid into diacylglycerol. Last, the enzyme diacylglycerol O-acyltransferase synthesizes triacylglycerol from diacylglycerol and a fatty acyl-CoA.

Reactions
1. NADH + Dihydroxyacetone phosphate + Hydrogen Ion => NAD + Glycerol 3-phosphate; catalyst: Glycerol-3-phosphate dehydrogenase [NAD(+)], cytoplasmic (Gpd1)
2. Decanoyl-CoA + Glycerol 3-phosphate => Coenzyme A + LPA(10:0/0:0); catalyst: Glycerol-3-phosphate acyltransferase 1, mitochondrial (Gpam)
3. Transport: LPA(10:0/0:0) [Mitochondrial Outer Membrane] => LPA(10:0/0:0) [Endoplasmic Reticulum Membrane]
4. Anteisoheptadecanoyl-CoA + LPA(10:0/0:0) => Coenzyme A + PA(10:0/a-17:0); catalyst: 1-acyl-sn-glycerol-3-phosphate acyltransferase beta (Agpat2)
5. PA(10:0/a-17:0) + Water => DG(10:0/a-17:0/0:0) + Phosphate; catalyst: Phosphatidate phosphatase LPIN1 (Lpin1)
6. DG(10:0/a-17:0/0:0) + Isodocosanoyl-CoA => Coenzyme A + TG(10:0/a-17:0/i-22:0); catalyst: Diacylglycerol O-acyltransferase 1 (Dgat1)

Linked pathways
Glycolysis via Dihydroxyacetone phosphate

Proteins
Diacylglycerol O-acyltransferase 1 (Dgat1, Q9Z2A7); Glycerol-3-phosphate acyltransferase 1, mitochondrial (Gpam, Q61586); Phosphatidate phosphatase LPIN1 (Lpin1, Q91ZP3); 1-acyl-sn-glycerol-3-phosphate acyltransferase beta (Agpat2, Q8K3K7); Glycerol-3-phosphate dehydrogenase [NAD(+)], cytoplasmic (Gpd1, P13707)

Metabolites
Anteisoheptadecanoyl-CoA; Coenzyme A; DG(10:0/a-17:0/0:0); Decanoyl-CoA; Dihydroxyacetone phosphate; Glycerol 3-phosphate; Hydrogen Ion; Isodocosanoyl-CoA; LPA(10:0/0:0); NAD; NADH; PA(10:0/a-17:0); Phosphate; TG(10:0/a-17:0/i-22:0); Water